Pathway: Terpenoid backbone biosynthesis - Shigella flexneri 2003036
KEGG pathway sfn00900
Organism: Shigella flexneri 2003036 (Prokaryotes > Bacteria > Enterobacteria > Shigella)
The steps and any description are KEGG's general ones. This genome's genes are matched to them by orthology.
Class: Metabolism > Metabolism of terpenoids and polyketides

Terpenoids, also known as isoprenoids, are a large class of natural products consisting of isoprene (C5) units. There are two biosynthetic pathways, the mevalonate pathway and the non-mevalonate pathway or the MEP/DOXP pathway, for the terpenoid building blocks: isopentenyl diphosphate (IPP) and dimethylallyl diphosphate (DMAPP). The action of prenyltransferases then generates higher-order building blocks: geranyl diphosphate (GPP), farsenyl diphosphate (FPP), and geranylgeranyl diphosphate (GGPP), which are the precursors of monoterpenoids (C10), sesquiterpenoids (C15), and diterpenoids (C20), respectively. Condensation of these building blocks gives rise to the precursors of sterols (C30) and carotenoids (C40). The MEP/DOXP pathway is absent in higher animals and fungi, but in green plants the MEP/DOXP and mevalonate pathways co-exist in separate cellular compartments. The MEP/DOXP pathway, operating in the plastids, is responsible for the formation of essential oil monoterpenes and linalyl acetate, some sesquiterpenes, diterpenes, and carotenoids and phytol. The mevalonate pathway, operating in the cytosol, gives rise to triterpenes, sterols, and most sesquiterpenes.

[C5 isoprenoid biosynthesis, non-mevalonate pathway (module M00096, complete in this genome)]
1) D-Glyceraldehyde 3-phosphate + Pyruvate <=> 1-Deoxy-D-xylulose 5-phosphate. Pyruvate + D-Glyceraldehyde 3-phosphate <=> 1-Deoxy-D-xylulose 5-phosphate + CO2 (R05636, EC 2.2.1.7). Catalysed by 1-deoxy-D-xylulose-5-phosphate synthase: SFy_0445.
2) 1-Deoxy-D-xylulose 5-phosphate => 2-C-Methyl-D-erythritol 4-phosphate. 2-C-Methyl-D-erythritol 4-phosphate + NADP+ <=> 1-Deoxy-D-xylulose 5-phosphate + NADPH + H+ (R05688, EC 1.1.1.267). Catalysed by 1-deoxy-D-xylulose-5-phosphate reductoisomerase: SFy_0221.
3) 2-C-Methyl-D-erythritol 4-phosphate => 4-(Cytidine 5'-diphospho)-2-C-methyl-D-erythritol. 2-C-Methyl-D-erythritol 4-phosphate + CTP <=> 4-(Cytidine 5'-diphospho)-2-C-methyl-D-erythritol + Diphosphate (R05633, EC 2.7.7.60). Catalysed by 2-C-methyl-D-erythritol 4-phosphate cytidylyltransferase: SFy_3941.
4) 4-(Cytidine 5'-diphospho)-2-C-methyl-D-erythritol => 2-Phospho-4-(cytidine 5'-diphospho)-2-C-methyl-D-erythritol. 4-(Cytidine 5'-diphospho)-2-C-methyl-D-erythritol + ATP <=> 2-Phospho-4-(cytidine 5'-diphospho)-2-C-methyl-D-erythritol + ADP (R05634, EC 2.7.1.148). Catalysed by 4-diphosphocytidyl-2-C-methyl-D-erythritol kinase: SFy_1750.
5) 2-Phospho-4-(cytidine 5'-diphospho)-2-C-methyl-D-erythritol => 2-C-Methyl-D-erythritol 2,4-cyclodiphosphate. 2-Phospho-4-(cytidine 5'-diphospho)-2-C-methyl-D-erythritol <=> 2-C-Methyl-D-erythritol 2,4-cyclodiphosphate + CMP (R05637, EC 4.6.1.12). Catalysed by 2-C-methyl-D-erythritol 2,4-cyclodiphosphate synthase: SFy_3940.
6) 2-C-Methyl-D-erythritol 2,4-cyclodiphosphate => 1-Hydroxy-2-methyl-2-butenyl 4-diphosphate. 2-C-Methyl-D-erythritol 2,4-cyclodiphosphate + 2 Reduced ferredoxin <=> 1-Hydroxy-2-methyl-2-butenyl 4-diphosphate + H2O + 2 Oxidized ferredoxin (R08689, EC 1.17.7.1). Catalysed by (E)-4-hydroxy-3-methylbut-2-enyl-diphosphate synthase: SFy_3642. Alternatively: 1-Hydroxy-2-methyl-2-butenyl 4-diphosphate + H2O + Oxidized flavodoxin <=> 2-C-Methyl-D-erythritol 2,4-cyclodiphosphate + Reduced flavodoxin (R10859, EC 1.17.7.3). Catalysed by (E)-4-hydroxy-3-methylbut-2-enyl-diphosphate synthase: SFy_3642.
7) 1-Hydroxy-2-methyl-2-butenyl 4-diphosphate => Isopentenyl diphosphate. 1-Hydroxy-2-methyl-2-butenyl 4-diphosphate + 2 Reduced ferredoxin + 2 H+ <=> Isopentenyl diphosphate + 2 Oxidized ferredoxin + H2O (R05884, EC 1.17.7.4). Catalysed by 4-hydroxy-3-methylbut-2-en-1-yl diphosphate reductase: SFy_0033.
8) Isopentenyl diphosphate <=> Dimethylallyl diphosphate (R01123, EC 5.3.3.2). Catalysed by isopentenyl-diphosphate Delta-isomerase: SFy_4092.

[C10-C20 isoprenoid biosynthesis, bacteria (module M00364, complete in this genome)]
1) Dimethylallyl diphosphate + Isopentenyl diphosphate => Geranyl diphosphate. Dimethylallyl diphosphate + Isopentenyl diphosphate <=> Diphosphate + Geranyl diphosphate (R01658, EC 2.5.1.1). Catalysed by farnesyl diphosphate synthase: SFy_0446.
2) Geranyl diphosphate + Isopentenyl diphosphate => trans,trans-Farnesyl diphosphate. Geranyl diphosphate + Isopentenyl diphosphate <=> Diphosphate + trans,trans-Farnesyl diphosphate (R02003, EC 2.5.1.10). Catalysed by farnesyl diphosphate synthase: SFy_0446.
3) trans,trans-Farnesyl diphosphate + Isopentenyl diphosphate => Geranylgeranyl diphosphate. Reaction R02061. No gene is listed for this step.

[Further reactions]
* Acetyl-CoA <=> Acetoacetyl-CoA. 2 Acetyl-CoA <=> CoA + Acetoacetyl-CoA (R00238, EC 2.3.1.9). Catalysed by acetyl-CoA C-acetyltransferase: SFy_4064.
* trans-Anhydromevalonate 5-phosphate => Isopentenyl phosphate. trans-Anhydromevalonate 5-phosphate <=> Isopentenyl phosphate + CO2 (R12895, EC 4.1.1.126). Catalysed by flavin prenyltransferase: SFy_3393, SFy_3931.
* 1-Hydroxy-2-methyl-2-butenyl 4-diphosphate => Dimethylallyl diphosphate. Dimethylallyl diphosphate + 2 Oxidized ferredoxin + H2O <=> 1-Hydroxy-2-methyl-2-butenyl 4-diphosphate + 2 Reduced ferredoxin + 2 H+ (R08210, EC 1.17.7.4). Catalysed by 4-hydroxy-3-methylbut-2-en-1-yl diphosphate reductase: SFy_0033.
* trans,trans-Farnesyl diphosphate => di-trans,poly-cis-Undecaprenyl diphosphate. trans,trans-Farnesyl diphosphate + 8 Isopentenyl diphosphate <=> di-trans,poly-cis-Undecaprenyl diphosphate + 8 Diphosphate (R06447, EC 2.5.1.31). Catalysed by undecaprenyl diphosphate synthase: SFy_0222.
* trans,trans-Farnesyl diphosphate => all-trans-Octaprenyl diphosphate. trans,trans-Farnesyl diphosphate + 5 Isopentenyl diphosphate <=> all-trans-Octaprenyl diphosphate + 5 Diphosphate (R09248, EC 2.5.1.90). Catalysed by octaprenyl-diphosphate synthase: SFy_4611.

[Compounds on the reference map, across all species]
Pyruvate; Acetyl-CoA; D-Glyceraldehyde 3-phosphate; Isopentenyl diphosphate; Dimethylallyl diphosphate; Acetoacetyl-CoA; Geranyl diphosphate; Geranylgeranyl diphosphate; (S)-3-Hydroxy-3-methylglutaryl-CoA; (R)-Mevalonate; trans,trans-Farnesyl diphosphate; (R)-5-Phosphomevalonate; (2E,6E)-Farnesol; (R)-5-Diphosphomevalonate; all-trans-Hexaprenyl diphosphate; cis-1,4-Polyisoprene; 2-trans,6-trans-Farnesal; all-trans-Nonaprenyl diphosphate; all-trans-Octaprenyl diphosphate; all-trans-Heptaprenyl diphosphate; Protein C-terminal S-farnesyl-L-cysteine; di-trans,poly-cis-Undecaprenyl diphosphate; Protein C-terminal S-farnesyl-L-cysteine methyl ester; Phytyl diphosphate; ditrans,polycis-Polyprenyl diphosphate; Polyprenol; 2-C-Methyl-D-erythritol 4-phosphate; 4-(Cytidine 5'-diphospho)-2-C-methyl-D-erythritol; 2-Phospho-4-(cytidine 5'-diphospho)-2-C-methyl-D-erythritol; 1-Deoxy-D-xylulose 5-phosphate; 2-C-Methyl-D-erythritol 2,4-cyclodiphosphate; 1-Hydroxy-2-methyl-2-butenyl 4-diphosphate; Isoprene; 2-cis,6-trans-Farnesyl diphosphate; all-trans-Decaprenyl diphosphate; trans,octacis-Decaprenyl diphosphate; Farnesylcysteine; 2-cis,6-cis-Farnesyl diphosphate; tritrans,heptacis-Undecaprenyl diphosphate; trans,polycis-Polyprenyl diphosphate; S-Farnesyl protein; trans,trans-Farnesyl phosphate; Isopentenyl phosphate; (R)-Mevalonate 3-phosphate; (R)-Mevalonate 3,5-bisphosphate; trans-Anhydromevalonate 5-phosphate

[Modules complete in this genome]
* C10-C20 isoprenoid biosynthesis, bacteria (M00364)
* C5 isoprenoid biosynthesis, non-mevalonate pathway (M00096)

[Related pathways]
* Glycolysis / Gluconeogenesis; Ubiquinone and other terpenoid-quinone biosynthesis; Cysteine and methionine metabolism
